lane121s003962_megahit (franciscozorrilla/soil_auxo): Inorganic Ion Transport and Metabolism
Organism: an organism or community that the file does not name
57 reactions and 51 genes.
The model file names no subsystems; reactions are grouped by the subsystem or pathway that their identifiers have in BiGG, VMH, KEGG or MetaCyc, so a group may be only a fragment of its pathway.

reaction | equation | compartment | EC | gene rule | PMID
Arsenate reductase | Arsenate + 2 Reduced glutathione + 2 H+ → Arsenite + Oxidized glutathione + H2O | cytosol | 1.20.4.1 | k141_428_flag_1_multi_5_0000_len_4749_2 | -
Calcium (Ca+2) transport out via proton antiport (periplasm) | Calcium [cytosol] + H+ [periplasm] → Calcium [periplasm] + H+ [cytosol] | several | - | k141_340_flag_1_multi_5_0000_len_15795_11 | -
Calcium / sodium antiporter (1:1) | Calcium [cytosol] + Sodium [periplasm] ⇌ Calcium [periplasm] + Sodium [cytosol] | several | - | - | -
Chloride transport out via proton antiport (2:1) (periplasm) | 2 Chloride [cytosol] + H+ [periplasm] → 2 Chloride [periplasm] + H+ [cytosol] | several | - | k141_126_flag_1_multi_6_0000_len_3781_1 | -
Coprogen(Fe(III)) reductase | 2 Coprogen + FADH2 → 2 Coprogen unloaded (no Fe(III)) + FAD + 2 Fe2+ + 2 H+ | cytosol | - | - | -
Coprogen unloaded secretion | Coprogen unloaded (no Fe(III)) [cytosol] + H+ [periplasm] → Coprogen unloaded (no Fe(III)) [periplasm] + H+ [cytosol] | several | - | - | -
Coprogen unloaded secretion (extracellular) | Coprogen unloaded (no Fe(III)) [periplasm] + H+ [periplasm] → Coprogen unloaded (no Fe(III)) [extracellular space] + H+ [cytosol] | several | - | - | -
Iron (Fe+2) transport out via proton antiport (periplasm) | Fe2+ [cytosol] + H+ [periplasm] → Fe2+ [periplasm] + H+ [cytosol] | several | - | k141_165_flag_1_multi_5_0000_len_9060_2 | -
Copper transport in via permease (no H+) | Copper [periplasm] → Copper [cytosol] | several | - | - | -
FMNH2-dependent monooxygenase | Reduced FMN + Isethionic acid + O2 → FMN C17H19N4O9P + Glycolaldehyde + H2O + H+ + Sulfite | cytosol | 1.14.14.5 | k141_1117_flag_1_multi_6_0000_len_11741_9 | -
FMNH2-dependent monooxygenase (methanesulfonate) | Reduced FMN + Methanesulfonate + O2 → Formaldehyde + FMN C17H19N4O9P + H2O + H+ + Sulfite | cytosol | 1.14.14.34, 1.14.14.5 | k141_1117_flag_1_multi_6_0000_len_11741_9 | -
FMNH2-dependent monooxygenase (ethanesulfonate) | Ethanesulfonate + Reduced FMN + O2 → Acetaldehyde + FMN C17H19N4O9P + H2O + H+ + Sulfite | cytosol | - | k141_1117_flag_1_multi_6_0000_len_11741_9 | -
FMNH2-dependent monooxygenase (butanesulfonate) | Butanesulfonate + Reduced FMN + O2 → Butanal + FMN C17H19N4O9P + H2O + H+ + Sulfite | cytosol | 1.14.14.5 | k141_1117_flag_1_multi_6_0000_len_11741_9 | -
FMNH2-dependent monooxygenase (sulfoacetate) | Reduced FMN + O2 + Sulfoacetate → FMN C17H19N4O9P + Glyoxylate + H2O + H+ + Sulfite | cytosol | - | k141_1117_flag_1_multi_6_0000_len_11741_9 | -
Iron transport from ferric-dicitrate via ABC system (periplasm) | ATP [cytosol] + Fe(III)dicitrate [periplasm] + H2O [cytosol] → ADP [cytosol] + 2 Citrate [cytosol] + Iron (Fe3+) [cytosol] + H+ [cytosol] + Phosphate [cytosol] | several | - | k141_1335_flag_1_multi_4_0000_len_2001_2 or (k141_610_flag_1_multi_6_0000_len_8741_7 and k141_610_flag_1_multi_6_0000_len_8741_8 and k141_610_flag_1_multi_6_0000_len_8741_9) | -
Ferric 2,3-dihydroxybenzoylserine transport via ABC system (periplasm) | ATP [cytosol] + Ferric 2,3-dihydroxybenzoylserine [periplasm] + H2O [cytosol] → ADP [cytosol] + Ferric 2,3-dihydroxybenzoylserine [cytosol] + H+ [cytosol] + Phosphate [cytosol] | several | - | k141_710_flag_1_multi_6_0000_len_8625_2 or (k141_1335_flag_1_multi_4_0000_len_2001_2 and k141_710_flag_1_multi_6_0000_len_8625_2) | -
Release of Fe(III) from ferric 2,3-dihydroxybenzoylserine | Ferric 2,3-dihydroxybenzoylserine → 2,3-dihydroxybenzoylserine + Iron (Fe3+) | cytosol | - | - | -
Ferric-dicitrate transport via ABC system (periplasm) | ATP [cytosol] + Fe(III)hydroxamate [periplasm] + H2O [cytosol] → ADP [cytosol] + Fe(III)hydroxamate [cytosol] + H+ [cytosol] + Phosphate [cytosol] | several | - | (k141_610_flag_1_multi_6_0000_len_8741_7 and k141_610_flag_1_multi_6_0000_len_8741_9) or (k141_610_flag_1_multi_6_0000_len_8741_7 and k141_610_flag_1_multi_6_0000_len_8741_8 and k141_610_flag_1_multi_6_0000_len_8741_9) | -
Fe(III)hydroxamate reductase | FADH2 + 2 Fe(III)hydroxamate → FAD + 2 Fe2+ + 2 Fe(III)hydoxamate, unloaded + 2 H+ | cytosol | - | - | -
Fe(III)hydroxamate unloaded secretion | Fe(III)hydoxamate, unloaded [cytosol] + H+ [periplasm] → Fe(III)hydoxamate, unloaded [periplasm] + H+ [cytosol] | several | - | - | -
Fe(III)hydroxamate unloaded secretion (extracellular) | Fe(III)hydoxamate, unloaded [periplasm] + H+ [periplasm] → Fe(III)hydoxamate, unloaded [extracellular space] + H+ [cytosol] | several | - | - | -
Fe-enterobactin transport via ABC system (periplasm) | ATP [cytosol] + Fe-enterobactin [periplasm] + H2O [cytosol] → ADP [cytosol] + Fe-enterobactin [cytosol] + H+ [cytosol] + Phosphate [cytosol] | several | 3.6.3.34 | k141_710_flag_1_multi_6_0000_len_8625_2 or (k141_1335_flag_1_multi_4_0000_len_2001_2 and k141_710_flag_1_multi_6_0000_len_8625_2) | -
Fe-enterobactin reduction (Fe(III)-unloading) | FADH2 + 2 Fe-enterobactin → 2 Enterochelin + FAD + 2 Fe2+ + 2 H+ | cytosol | - | - | -
Enterochelin transport (secretion periplasm) | Enterochelin [periplasm] + H+ [periplasm] → Enterochelin [extracellular space] + H+ [cytosol] | several | - | - | -
Ferroxamine transport via ABC system (periplasm) | ATP [cytosol] + Generic ferrioxamine-Fe-III [periplasm] + H2O [cytosol] → ADP [cytosol] + Generic ferrioxamine-Fe-III [cytosol] + H+ [cytosol] + Phosphate [cytosol] | several | - | (k141_610_flag_1_multi_6_0000_len_8741_7 and k141_610_flag_1_multi_6_0000_len_8741_9) or (k141_610_flag_1_multi_6_0000_len_8741_7 and k141_610_flag_1_multi_6_0000_len_8741_8 and k141_610_flag_1_multi_6_0000_len_8741_9) | -
Ferroxamine reductase | FADH2 + 2 Generic ferrioxamine-Fe-III → FAD + 2 Fe2+ + 2 Ferroxamine minus Fe(3) + 2 H+ | cytosol | - | - | -
Ferroxamine (minus Fe3) secretion (to periplasm) | Ferroxamine minus Fe(3) [cytosol] + H+ [periplasm] → Ferroxamine minus Fe(3) [periplasm] + H+ [cytosol] | several | - | - | -
Ferroxamine (minus Fe3) secretion (to extracellular) | Ferroxamine minus Fe(3) [periplasm] + H+ [periplasm] → Ferroxamine minus Fe(3) [extracellular space] + H+ [cytosol] | several | - | - | -
Hydrogen sulfide oxidation | Hydrogen sulfide + 2 O2 → 2 H+ + Sulfate | cytosol | - | none (spontaneous) | -
Mercury (Hg+2) transport out via proton antiport (periplasm) | H+ [periplasm] + Mercury charged 2 [cytosol] → H+ [cytosol] + Mercury charged 2 [periplasm] | several | - | k141_165_flag_1_multi_5_0000_len_9060_2 | -
Magnesium (+2) transport in via diffusion | Magnesium [periplasm] → Magnesium [cytosol] | several | - | k141_1527_flag_1_multi_2_0000_len_1262_1 | -
Molybdate transport via ABC system (periplasm) | ATP [cytosol] + H2O [cytosol] + Molybdate [periplasm] → ADP [cytosol] + H+ [cytosol] + Molybdate [cytosol] + Phosphate [cytosol] | several | 3.6.3.29 | (k141_1550_flag_1_multi_6_0000_len_6477_4 and k141_87_flag_1_multi_5_0000_len_1114_1) or (k141_1026_flag_1_multi_6_0000_len_4300_5 and k141_1641_flag_1_multi_4_0000_len_2698_1 and k141_1641_flag_1_multi_4_0000_len_2698_2) or (k141_1550_flag_1_multi_6_0000_len_6477_2 and k141_1550_flag_1_multi_6_0000_len_6477_4 and k141_1569_flag_1_multi_4_9845_len_3228_4) or (k141_1550_flag_1_multi_6_0000_len_6477_2 and k141_1569_flag_1_multi_4_9845_len_3228_4 and k141_948_flag_0_multi_4_9929_len_6891_2) or (k141_1550_flag_1_multi_6_0000_len_6477_4 and k141_321_flag_1_multi_6_0000_len_1559_2 and k141_87_flag_1_multi_5_0000_len_1114_1) or (k141_1550_flag_1_multi_6_0000_len_6477_2 and k141_1550_flag_1_multi_6_0000_len_6477_4 and k141_1569_flag_1_multi_4_9845_len_3228_4 and k141_321_flag_1_multi_6_0000_len_1559_2) or (k141_321_flag_1_multi_6_0000_len_1559_2 and k141_662_flag_1_multi_6_0000_len_4435_2 and k141_662_flag_1_multi_6_0000_len_4435_3 and k141_662_flag_1_multi_6_0000_len_4435_4) | -
Sodium proton antiporter (H:NA is 2) (periplasm) | 2 H+ [periplasm] + Sodium [cytosol] → 2 H+ [cytosol] + Sodium [periplasm] | several | - | k141_251_flag_1_multi_5_0000_len_4978_6 | -
Sodium transport out via proton antiport (cytoplasm to periplasm) | H+ [periplasm] + Sodium [cytosol] → H+ [cytosol] + Sodium [periplasm] | several | - | k141_147_flag_1_multi_6_0000_len_10686_10 or k141_340_flag_1_multi_5_0000_len_15795_11 | -
Ammonia reversible transport (periplasm) | Ammonium [periplasm] ⇌ Ammonium [cytosol] | several | - | k141_216_flag_1_multi_5_0000_len_10089_1 or k141_216_flag_1_multi_5_0000_len_10089_2 (can also be spontaneous) | -
O2 transport via diffusion (periplasm) | O2 [periplasm] ⇌ O2 [cytosol] | several | - | none (spontaneous) | -
Phosphate reversible transport via symport (periplasm) | H+ [periplasm] + Phosphate [periplasm] → H+ [cytosol] + Phosphate [cytosol] | several | - | k141_962_flag_1_multi_5_0000_len_7604_4 | -
Phosphate transport via ABC system (uptake, periplasm) | ATP [cytosol] + H2O [cytosol] + Phosphate [periplasm] → ADP [cytosol] + H+ [cytosol] + 2 Phosphate [cytosol] | several | 3.6.3.27 | k141_1278_flag_1_multi_4_7611_len_11973_17 or (k141_1120_flag_1_multi_2_0000_len_1409_2 and k141_736_flag_1_multi_4_0000_len_4500_2 and k141_736_flag_1_multi_4_0000_len_4500_4 and k141_830_flag_1_multi_6_0000_len_7261_4) or (k141_1120_flag_1_multi_2_0000_len_1409_2 and k141_736_flag_1_multi_4_0000_len_4500_4 and k141_830_flag_1_multi_6_0000_len_7261_4 and k141_830_flag_1_multi_6_0000_len_7261_5) | -
Salmochelin S4 Fe III transport via ABC system periplasm | ATP [cytosol] + H2O [cytosol] + Salmochelin-S4-Fe-III [periplasm] → ADP [cytosol] + H+ [cytosol] + Phosphate [cytosol] + Salmochelin-S4-Fe-III [cytosol] | several | - | k141_710_flag_1_multi_6_0000_len_8625_2 or (k141_1335_flag_1_multi_4_0000_len_2001_2 and k141_710_flag_1_multi_6_0000_len_8625_2) | -
Salmochelin S4 Fe III reduction Fe III unloading | Reduced FMN + 2 Salmochelin-S4-Fe-III → 2 Fe2+ + FMN C17H19N4O9P + 4 H+ + 2 Salmochelin-S4 | cytosol | - | - | -
Salmochelin S4 transport secretion periplasm | H+ [periplasm] + Salmochelin-S4 [periplasm] → H+ [cytosol] + Salmochelin-S4 [extracellular space] | several | - | - | -
Sulfate transport via ABC system (periplasm) | ATP [cytosol] + H2O [cytosol] + Sulfate [periplasm] → ADP [cytosol] + H+ [cytosol] + Phosphate [cytosol] + Sulfate [cytosol] | several | 3.6.3.25 | (k141_1550_flag_1_multi_6_0000_len_6477_4 and k141_87_flag_1_multi_5_0000_len_1114_1) or (k141_1026_flag_1_multi_6_0000_len_4300_5 and k141_1641_flag_1_multi_4_0000_len_2698_1 and k141_1641_flag_1_multi_4_0000_len_2698_2) or (k141_1550_flag_1_multi_6_0000_len_6477_2 and k141_1550_flag_1_multi_6_0000_len_6477_4 and k141_1569_flag_1_multi_4_9845_len_3228_4) or (k141_1550_flag_1_multi_6_0000_len_6477_2 and k141_1569_flag_1_multi_4_9845_len_3228_4 and k141_948_flag_0_multi_4_9929_len_6891_2) or (k141_1550_flag_1_multi_6_0000_len_6477_4 and k141_321_flag_1_multi_6_0000_len_1559_2 and k141_87_flag_1_multi_5_0000_len_1114_1) or (k141_1550_flag_1_multi_6_0000_len_6477_2 and k141_1550_flag_1_multi_6_0000_len_6477_4 and k141_1569_flag_1_multi_4_9845_len_3228_4 and k141_321_flag_1_multi_6_0000_len_1559_2) or (k141_321_flag_1_multi_6_0000_len_1559_2 and k141_662_flag_1_multi_6_0000_len_4435_2 and k141_662_flag_1_multi_6_0000_len_4435_3 and k141_662_flag_1_multi_6_0000_len_4435_4) | -
Thiosulfate transport via ABC system (periplasm) | ATP [cytosol] + H2O [cytosol] + Thiosulfate [periplasm] → ADP [cytosol] + H+ [cytosol] + Phosphate [cytosol] + Thiosulfate [cytosol] | several | 3.6.3.25 | (k141_1550_flag_1_multi_6_0000_len_6477_4 and k141_87_flag_1_multi_5_0000_len_1114_1) or (k141_1550_flag_1_multi_6_0000_len_6477_2 and k141_1550_flag_1_multi_6_0000_len_6477_4 and k141_1569_flag_1_multi_4_9845_len_3228_4) or (k141_1550_flag_1_multi_6_0000_len_6477_2 and k141_1569_flag_1_multi_4_9845_len_3228_4 and k141_948_flag_0_multi_4_9929_len_6891_2) or (k141_1550_flag_1_multi_6_0000_len_6477_4 and k141_321_flag_1_multi_6_0000_len_1559_2 and k141_87_flag_1_multi_5_0000_len_1114_1) or (k141_1550_flag_1_multi_6_0000_len_6477_2 and k141_1550_flag_1_multi_6_0000_len_6477_4 and k141_1569_flag_1_multi_4_9845_len_3228_4 and k141_321_flag_1_multi_6_0000_len_1559_2) or (k141_321_flag_1_multi_6_0000_len_1559_2 and k141_662_flag_1_multi_6_0000_len_4435_2 and k141_662_flag_1_multi_6_0000_len_4435_3 and k141_662_flag_1_multi_6_0000_len_4435_4) | -
Cadmium (Cd+2) transport out via proton antiport (periplasm) | Cadmium [cytosol] + H+ [periplasm] → Cadmium [periplasm] + H+ [cytosol] | several | - | k141_165_flag_1_multi_5_0000_len_9060_2 or k141_657_flag_1_multi_5_0000_len_15262_1 | -
Cadmium (+2) transport in via permease (no H+) | Cadmium [periplasm] → Cadmium [cytosol] | several | - | - | -
Cobalt (Co+2) transport out via proton antiport (periplasm) | Co2+ [cytosol] + H+ [periplasm] → Co2+ [periplasm] + H+ [cytosol] | several | - | k141_165_flag_1_multi_5_0000_len_9060_2 or k141_657_flag_1_multi_5_0000_len_15262_1 | -
Cobalt transport in via permease (no H+) | Co2+ [periplasm] → Co2+ [cytosol] | several | - | k141_1527_flag_1_multi_2_0000_len_1262_1 | -
Potassium ABC transporter (periplasm) | ATP [cytosol] + H2O [cytosol] + Potassium [periplasm] → ADP [cytosol] + H+ [cytosol] + Potassium [cytosol] + Phosphate [cytosol] | several | 3.6.3.10, 3.6.3.12 | k141_1278_flag_1_multi_4_7611_len_11973_3 and k141_1575_flag_1_multi_6_0000_len_9392_1 | -
Potassium transport out via proton antiport (periplasm) | H+ [periplasm] + Potassium [cytosol] → H+ [cytosol] + Potassium [periplasm] | several | - | k141_1151_flag_1_multi_5_0000_len_2991_2 or k141_147_flag_1_multi_6_0000_len_10686_10 or k141_340_flag_1_multi_5_0000_len_15795_11 or k141_421_flag_1_multi_3_0000_len_1940_1 or k141_769_flag_1_multi_5_0000_len_6652_1 | -
Potassium transport in via proton symport (periplasm) | H+ [periplasm] + Potassium [periplasm] → H+ [cytosol] + Potassium [cytosol] | several | - | k141_435_flag_1_multi_4_0000_len_2238_2 or k141_701_flag_1_multi_7_0000_len_2907_2 | -
Manganese (Mn+2) transport out via proton antiport (periplasm) | H+ [periplasm] + Manganese [cytosol] → H+ [cytosol] + Manganese [periplasm] | several | - | k141_165_flag_1_multi_5_0000_len_9060_2 or k141_657_flag_1_multi_5_0000_len_15262_1 | -
Manganese Mn2 transport via ABC system periplasm | ATP [cytosol] + H2O [cytosol] + Manganese [periplasm] → ADP [cytosol] + H+ [cytosol] + Manganese [cytosol] + Phosphate [cytosol] | several | 3.6.3.35 | k141_560_flag_1_multi_5_0339_len_7107_1 and k141_560_flag_1_multi_5_0339_len_7107_3 | -
Nickle (Ni+2) transport out via proton antiport (periplasm) | H+ [periplasm] + Nickel [cytosol] → H+ [cytosol] + Nickel [periplasm] | several | - | k141_165_flag_1_multi_5_0000_len_9060_2 or k141_657_flag_1_multi_5_0000_len_15262_1 | -
Nickel (+2) transport in via permease (no H+) | Nickel [periplasm] → Nickel [cytosol] | several | - | k141_1527_flag_1_multi_2_0000_len_1262_1 | -
Nickel transport via ABC system (uptake, periplasm) | ATP [cytosol] + H2O [cytosol] + Nickel [periplasm] → ADP [cytosol] + H+ [cytosol] + Nickel [cytosol] + Phosphate [cytosol] | several | 3.6.3.24 | k141_1023_flag_1_multi_4_0000_len_1879_3 or (k141_1405_flag_1_multi_5_0000_len_3952_1 and k141_367_flag_1_multi_5_0000_len_1806_2 and k141_749_flag_1_multi_4_9959_len_6282_6) or (k141_1635_flag_1_multi_7_0000_len_5286_3 and k141_367_flag_1_multi_5_0000_len_1806_2 and k141_749_flag_1_multi_4_9959_len_6282_6) | -
Zinc (Zn+2) transport out via proton antiport (periplasm) | H+ [periplasm] + Zinc [cytosol] → H+ [cytosol] + Zinc [periplasm] | several | - | k141_165_flag_1_multi_5_0000_len_9060_2 or k141_657_flag_1_multi_5_0000_len_15262_1 | -
Zinc (Zn+2) transport via ABC system (periplasm) | ATP [cytosol] + H2O [cytosol] + Zinc [periplasm] → ADP [cytosol] + H+ [cytosol] + Phosphate [cytosol] + Zinc [cytosol] | several | 3.6.3.5 | k141_1061_flag_1_multi_5_9926_len_3404_4 or k141_390_flag_1_multi_6_0000_len_13026_12 | -

Genes: k141_428_flag_1_multi_5_0000_len_4749_2, k141_340_flag_1_multi_5_0000_len_15795_11, k141_165_flag_1_multi_5_0000_len_9060_2, k141_657_flag_1_multi_5_0000_len_15262_1, k141_126_flag_1_multi_6_0000_len_3781_1, k141_1527_flag_1_multi_2_0000_len_1262_1, k141_1117_flag_1_multi_6_0000_len_11741_9, k141_1335_flag_1_multi_4_0000_len_2001_2, k141_610_flag_1_multi_6_0000_len_8741_7, k141_610_flag_1_multi_6_0000_len_8741_8, k141_610_flag_1_multi_6_0000_len_8741_9, k141_710_flag_1_multi_6_0000_len_8625_2, k141_1278_flag_1_multi_4_7611_len_11973_3, k141_1575_flag_1_multi_6_0000_len_9392_1, k141_435_flag_1_multi_4_0000_len_2238_2, k141_701_flag_1_multi_7_0000_len_2907_2, k141_1151_flag_1_multi_5_0000_len_2991_2, k141_147_flag_1_multi_6_0000_len_10686_10, k141_421_flag_1_multi_3_0000_len_1940_1, k141_769_flag_1_multi_5_0000_len_6652_1, k141_560_flag_1_multi_5_0339_len_7107_1, k141_560_flag_1_multi_5_0339_len_7107_3, k141_1550_flag_1_multi_6_0000_len_6477_4, k141_87_flag_1_multi_5_0000_len_1114_1, k141_1026_flag_1_multi_6_0000_len_4300_5, k141_1641_flag_1_multi_4_0000_len_2698_1, k141_1641_flag_1_multi_4_0000_len_2698_2, k141_1550_flag_1_multi_6_0000_len_6477_2, k141_1569_flag_1_multi_4_9845_len_3228_4, k141_948_flag_0_multi_4_9929_len_6891_2, k141_321_flag_1_multi_6_0000_len_1559_2, k141_662_flag_1_multi_6_0000_len_4435_2, k141_662_flag_1_multi_6_0000_len_4435_3, k141_662_flag_1_multi_6_0000_len_4435_4, k141_251_flag_1_multi_5_0000_len_4978_6, k141_216_flag_1_multi_5_0000_len_10089_1, k141_216_flag_1_multi_5_0000_len_10089_2, k141_1023_flag_1_multi_4_0000_len_1879_3, k141_1405_flag_1_multi_5_0000_len_3952_1, k141_367_flag_1_multi_5_0000_len_1806_2, k141_749_flag_1_multi_4_9959_len_6282_6, k141_1635_flag_1_multi_7_0000_len_5286_3, k141_962_flag_1_multi_5_0000_len_7604_4, k141_1278_flag_1_multi_4_7611_len_11973_17, k141_1120_flag_1_multi_2_0000_len_1409_2, k141_736_flag_1_multi_4_0000_len_4500_2, k141_736_flag_1_multi_4_0000_len_4500_4, k141_830_flag_1_multi_6_0000_len_7261_4, k141_830_flag_1_multi_6_0000_len_7261_5, k141_1061_flag_1_multi_5_9926_len_3404_4, k141_390_flag_1_multi_6_0000_len_13026_12